Pathway: 2-Oxocarboxylic acid metabolism - Pseudomonas lundensis
KEGG pathway plq01210
Organism: Pseudomonas lundensis (Prokaryotes > Bacteria > other Gammaproteobacteria > Pseudomonas)
Genes are placed on KEGG's reference pathway by orthology. The organism may not use every step.
Class: Pathway map

2-Oxocarboxylic acids, also called 2-oxo acids and alpha-keto acids, are the most elementary set of metabolites that includes pyruvate (2-oxopropanoate), 2-oxobutanoate, oxaloacetate (2-oxosuccinate) and 2-oxoglutarate. This diagram illustrates the architecture of chain extension and modification reaction modules for 2-oxocarboxylic acids. The chain extension module RM001 is a tricarboxylic pathway where acetyl-CoA derived carbon is used to extend the chain length by one. The chain modification modules RM002 (including RM032) and RM033, together with a reductive amination step (RC00006 or RC00036), generate basic and branched-chain amino acids, respectively. The modification module RM030 is used in the biosynthesis of glucosinolates, a class of plant secondary metabolites, for conversion to oxime followed by addition of thio-glucose moiety. Furthermore, the chain extension from 2-oxoadipate to 2-oxosuberate is followed by coenzyme B biosynthesis in methonogenic archaea.

## Valine/isoleucine biosynthesis, pyruvate => valine / 2-oxobutanoate => isoleucine (module M00019, complete in this genome)
Step 1: Pyruvate => (S)-2-Acetolactate. (S)-2-Acetolactate + CO2 <=> 2 Pyruvate (R00226, EC 2.2.1.6). Catalysed by acetolactate synthase I/II/III large subunit: AA042_14180; acetolactate synthase I/III small subunit: AA042_14185.
Step 2: (S)-2-Acetolactate <=> 3-Hydroxy-3-methyl-2-oxobutanoic acid (R05071, EC 1.1.1.86). Catalysed by ketol-acid reductoisomerase: AA042_14190.
Step 3: 3-Hydroxy-3-methyl-2-oxobutanoic acid => (R)-2,3-Dihydroxy-3-methylbutanoate. (R)-2,3-Dihydroxy-3-methylbutanoate + NADP+ <=> 3-Hydroxy-3-methyl-2-oxobutanoic acid + NADPH + H+ (R04440, EC 1.1.1.86). Catalysed by ketol-acid reductoisomerase: AA042_14190.
Alternative to steps 2-3: (S)-2-Acetolactate => (R)-2,3-Dihydroxy-3-methylbutanoate. (R)-2,3-Dihydroxy-3-methylbutanoate + NADP+ <=> (S)-2-Acetolactate + NADPH + H+ (R04439, EC 1.1.1.86). Catalysed by ketol-acid reductoisomerase: AA042_14190.
Step 4: (R)-2,3-Dihydroxy-3-methylbutanoate => 3-Methyl-2-oxobutanoic acid. (R)-2,3-Dihydroxy-3-methylbutanoate <=> 3-Methyl-2-oxobutanoic acid + H2O (R04441, EC 4.2.1.9). Catalysed by dihydroxy-acid dehydratase: AA042_09010.
Step 5: 3-Methyl-2-oxobutanoic acid <=> L-Valine. L-Valine + 2-Oxoglutarate <=> 3-Methyl-2-oxobutanoic acid + L-Glutamate (R01214, EC 2.6.1.42). Catalysed by branched-chain amino acid aminotransferase: AA042_12355.
Step 6: New starting compound: 2-Oxobutanoate => (S)-2-Aceto-2-hydroxybutanoate. Pyruvate + 2-Oxobutanoate <=> (S)-2-Aceto-2-hydroxybutanoate + CO2 (R08648, EC 2.2.1.6). Catalysed by acetolactate synthase I/II/III large subunit: AA042_14180; acetolactate synthase I/III small subunit: AA042_14185.
Step 7: (S)-2-Aceto-2-hydroxybutanoate <=> (R)-3-Hydroxy-3-methyl-2-oxopentanoate (R05069, EC 1.1.1.86). Catalysed by ketol-acid reductoisomerase: AA042_14190.
Step 8: (R)-3-Hydroxy-3-methyl-2-oxopentanoate => (R)-2,3-Dihydroxy-3-methylpentanoate. (R)-2,3-Dihydroxy-3-methylpentanoate + NADP+ <=> (R)-3-Hydroxy-3-methyl-2-oxopentanoate + NADPH + H+ (R05068, EC 1.1.1.86). Catalysed by ketol-acid reductoisomerase: AA042_14190.
Step 9: (R)-2,3-Dihydroxy-3-methylpentanoate => (S)-3-Methyl-2-oxopentanoic acid. (R)-2,3-Dihydroxy-3-methylpentanoate <=> (S)-3-Methyl-2-oxopentanoic acid + H2O (R05070, EC 4.2.1.9). Catalysed by dihydroxy-acid dehydratase: AA042_09010.
Step 10: (S)-3-Methyl-2-oxopentanoic acid <=> L-Isoleucine. L-Isoleucine + 2-Oxoglutarate <=> (S)-3-Methyl-2-oxopentanoic acid + L-Glutamate (R02199, EC 2.6.1.42). Catalysed by branched-chain amino acid aminotransferase: AA042_12355.

## Citrate cycle, first carbon oxidation, oxaloacetate => 2-oxoglutarate (module M00010, complete in this genome)
Step 1: Oxaloacetate + Acetyl-CoA => Citrate. Citrate + CoA <=> Acetyl-CoA + H2O + Oxaloacetate (R00351, EC 2.3.3.1, 2.3.3.5). Catalysed by citrate synthase: AA042_02315; 2-methylcitrate synthase: AA042_03760.
Step 2: Citrate => Isocitrate. Citrate <=> cis-Aconitate + H2O (R01325, EC 4.2.1.3). Catalysed by aconitate hydratase 2 / 2-methylisocitrate dehydratase: AA042_17125. Then: Isocitrate <=> cis-Aconitate + H2O (R01900, EC 4.2.1.3). Catalysed by aconitate hydratase 2 / 2-methylisocitrate dehydratase: AA042_17125. Alternatively: Citrate <=> Isocitrate (R01324, EC 4.2.1.3). Catalysed by aconitate hydratase 2 / 2-methylisocitrate dehydratase: AA042_17125.
Step 3: Isocitrate => 2-Oxoglutarate. Isocitrate + NADP+ <=> Oxalosuccinate + NADPH + H+ (R01899, EC 1.1.1.42). Catalysed by isocitrate dehydrogenase: AA042_02095, AA042_02100. Then: Oxalosuccinate <=> 2-Oxoglutarate + CO2 (R00268, EC 1.1.1.42). Catalysed by isocitrate dehydrogenase: AA042_02095, AA042_02100. Alternatively: Isocitrate + NADP+ <=> 2-Oxoglutarate + CO2 + NADPH + H+ (R00267, EC 1.1.1.42). Catalysed by isocitrate dehydrogenase: AA042_02095, AA042_02100.

## Ornithine biosynthesis, glutamate => ornithine (module M00028, complete in this genome)
Step 1: L-Glutamate => N-Acetyl-L-glutamate. Acetyl-CoA + L-Glutamate <=> CoA + N-Acetyl-L-glutamate (R00259, EC 2.3.1.1). Catalysed by glutamate N-acetyltransferase / amino-acid N-acetyltransferase: AA042_16955; amino-acid N-acetyltransferase: AA042_11685.
Step 2: N-Acetyl-L-glutamate => N-Acetyl-L-glutamate 5-phosphate. ATP + N-Acetyl-L-glutamate <=> ADP + N-Acetyl-L-glutamate 5-phosphate (R02649, EC 2.7.2.8). Catalysed by acetylglutamate kinase: AA042_09820.
Step 3: N-Acetyl-L-glutamate 5-phosphate => N-Acetyl-L-glutamate 5-semialdehyde. N-Acetyl-L-glutamate 5-semialdehyde + Orthophosphate + NADP+ <=> N-Acetyl-L-glutamate 5-phosphate + NADPH + H+ (R03443, EC 1.2.1.38). Catalysed by N-acetyl-gamma-glutamyl-phosphate reductase: AA042_07605.
Step 4: N-Acetyl-L-glutamate 5-semialdehyde => N-Acetylornithine. N-Acetylornithine + 2-Oxoglutarate <=> N-Acetyl-L-glutamate 5-semialdehyde + L-Glutamate (R02283, EC 2.6.1.11). Catalysed by acetylornithine/N-succinyldiaminopimelate aminotransferase: AA042_07895.
Step 5: N-Acetylornithine => L-Ornithine. N-Acetylornithine + H2O <=> Acetate + L-Ornithine (R00669, EC 3.5.1.16). Catalysed by acetylornithine deacetylase: AA042_11680. Alternatively: N-Acetylornithine + L-Glutamate <=> L-Ornithine + N-Acetyl-L-glutamate (R02282, EC 2.3.1.35). Catalysed by glutamate N-acetyltransferase / amino-acid N-acetyltransferase: AA042_16955.

## Leucine biosynthesis, 2-oxoisovalerate => 2-oxoisocaproate (module M00432, complete in this genome)
Step 1: 3-Methyl-2-oxobutanoic acid + Acetyl-CoA => alpha-Isopropylmalate. alpha-Isopropylmalate + CoA <=> Acetyl-CoA + 3-Methyl-2-oxobutanoic acid + H2O (R01213, EC 2.3.3.13). Catalysed by 2-isopropylmalate synthase: AA042_05260.
Step 2: alpha-Isopropylmalate => (2R,3S)-3-Isopropylmalate. alpha-Isopropylmalate <=> 2-Isopropylmaleate + H2O (R03968, EC 4.2.1.33). Catalysed by 3-isopropylmalate/(R)-2-methylmalate dehydratase large subunit: AA042_19390; 3-isopropylmalate/(R)-2-methylmalate dehydratase small subunit: AA042_19395. Then: (2R,3S)-3-Isopropylmalate <=> 2-Isopropylmaleate + H2O (R04001, EC 4.2.1.33). Catalysed by 3-isopropylmalate/(R)-2-methylmalate dehydratase large subunit: AA042_19390; 3-isopropylmalate/(R)-2-methylmalate dehydratase small subunit: AA042_19395.
Step 3: (2R,3S)-3-Isopropylmalate => 4-Methyl-2-oxopentanoate. (2R,3S)-3-Isopropylmalate + NAD+ <=> (2S)-2-Isopropyl-3-oxosuccinate + NADH + H+ (R04426, EC 1.1.1.85). Catalysed by 3-isopropylmalate dehydrogenase: AA042_19405. Then: 4-Methyl-2-oxopentanoate + CO2 <=> (2S)-2-Isopropyl-3-oxosuccinate (R01652). Non-enzymatic.

## Ectoine biosynthesis, aspartate => ectoine (module M00033, partly present)
Step 1: L-Aspartate => 4-Phospho-L-aspartate. ATP + L-Aspartate <=> ADP + 4-Phospho-L-aspartate (R00480, EC 2.7.2.4). Catalysed by aspartate kinase: AA042_16555.
Step 2: 4-Phospho-L-aspartate => L-Aspartate 4-semialdehyde. L-Aspartate 4-semialdehyde + Orthophosphate + NADP+ <=> 4-Phospho-L-aspartate + NADPH + H+ (R02291, EC 1.2.1.11). Catalysed by aspartate-semialdehyde dehydrogenase: AA042_19410.
Step 3: L-Aspartate 4-semialdehyde => L-2,4-Diaminobutanoate. L-Glutamate + L-Aspartate 4-semialdehyde <=> 2-Oxoglutarate + L-2,4-Diaminobutanoate (R06977, EC 2.6.1.76). Catalysed by diaminobutyrate-2-oxoglutarate transaminase: AA042_01480.
Step 4: L-2,4-Diaminobutanoate => N(gamma)-Acetyldiaminobutyrate. Reaction R06978. No gene is listed for this step.
Step 5: N(gamma)-Acetyldiaminobutyrate => Ectoine. Reaction R06979. No gene is listed for this step.

## Isoleucine biosynthesis, pyruvate => 2-oxobutanoate (module M00535, partly present)
Step 1: Pyruvate => (R)-2-Methylmalate. Reaction R07399. No gene is listed for this step.
Step 2: (R)-2-Methylmalate => 2-Methylmaleate. (R)-2-Methylmalate <=> 2-Methylmaleate + H2O (R03896, EC 4.2.1.35). Catalysed by 3-isopropylmalate/(R)-2-methylmalate dehydratase large subunit: AA042_19390; 3-isopropylmalate/(R)-2-methylmalate dehydratase small subunit: AA042_19395.
Step 3: 2-Methylmaleate => D-erythro-3-Methylmalate. 2-Methylmaleate + H2O <=> D-erythro-3-Methylmalate (R03898, EC 4.2.1.35). Catalysed by 3-isopropylmalate/(R)-2-methylmalate dehydratase large subunit: AA042_19390; 3-isopropylmalate/(R)-2-methylmalate dehydratase small subunit: AA042_19395.
Step 4: D-erythro-3-Methylmalate => 2-Oxobutanoate. 2-Oxobutanoate + CO2 + NADH + H+ <=> D-erythro-3-Methylmalate + NAD+ (R00994, EC 1.1.1.85). Catalysed by 3-isopropylmalate dehydrogenase: AA042_19405.

## Further reactions
2-Oxoglutarate <=> L-Glutamate. L-Alanine + 2-Oxoglutarate <=> Pyruvate + L-Glutamate (R00258, EC 2.6.1.2). Catalysed by alanine-synthesizing transaminase: AA042_03210.
Links 2-Oxoglutarate + L-Phenylalanine and L-Glutamate + Phenylpyruvate. L-Phenylalanine + 2-Oxoglutarate <=> Phenylpyruvate + L-Glutamate (R00694, EC 2.6.1.1). Catalysed by aspartate aminotransferase: AA042_18080.
Links 2-Oxoglutarate + L-Tyrosine and L-Glutamate + 3-(4-Hydroxyphenyl)pyruvate. L-Tyrosine + 2-Oxoglutarate <=> 3-(4-Hydroxyphenyl)pyruvate + L-Glutamate (R00734, EC 2.6.1.1). Catalysed by aspartate aminotransferase: AA042_18080.
2-Oxoglutarate => Succinyl-CoA. 2-Oxoglutarate + CoA + NAD+ <=> Succinyl-CoA + CO2 + NADH + H+ (R08549, EC 1.2.1.105). Catalysed by 2-oxoglutarate dehydrogenase E1 component: AA042_02290; dihydrolipoyl dehydrogenase: AA042_01255, AA042_02280; 2-oxoglutarate dehydrogenase E2 component (dihydrolipoamide succinyltransferase): AA042_02285.
2-Oxoadipate => Glutaryl-CoA. 2-Oxoadipate + CoA + NAD+ <=> Glutaryl-CoA + CO2 + NADH + H+ (R01933, EC 1.2.1.-). Catalysed by dihydrolipoyl dehydrogenase: AA042_01255, AA042_02280; 2-oxoglutarate dehydrogenase E2 component (dihydrolipoamide succinyltransferase): AA042_02285.
2-Oxoadipate <=> L-2-Aminoadipate. L-2-Aminoadipate + 2-Oxoglutarate <=> 2-Oxoadipate + L-Glutamate (R01939, EC 2.6.1.39). Catalysed by 2-aminoadipate transaminase: AA042_18560.
Pyruvate => Acetyl-CoA. Pyruvate + CoA + NAD+ <=> Acetyl-CoA + CO2 + NADH + H+ (R00209, EC 1.2.1.104). Catalysed by pyruvate dehydrogenase E1 component: AA042_12345; dihydrolipoyl dehydrogenase: AA042_01255, AA042_02280.
(S)-2-Acetolactate => (R)-Acetoin. (S)-2-Acetolactate <=> (R)-Acetoin + CO2 (R02948, EC 4.1.1.5). Catalysed by acetolactate decarboxylase: AA042_19240.
3-Methyl-2-oxobutanoic acid => 2-Methylpropanoyl-CoA. 3-Methyl-2-oxobutanoic acid + CoA + NAD+ <=> 2-Methylpropanoyl-CoA + CO2 + NADH + H+ (R01210, EC 1.2.1.25). Catalysed by 2-oxoisovalerate dehydrogenase E1 component subunit alpha: AA042_01240; 2-oxoisovalerate dehydrogenase E1 component subunit beta: AA042_01245; dihydrolipoyl dehydrogenase: AA042_01255, AA042_02280.
2-Oxobutanoate <=> (S)-2-Aminobutanoate. (S)-2-Aminobutanoate + 2-Oxoglutarate <=> 2-Oxobutanoate + L-Glutamate (R10991, EC 2.6.1.42). Catalysed by branched-chain amino acid aminotransferase: AA042_12355.
(S)-3-Methyl-2-oxopentanoic acid => (S)-2-Methylbutanoyl-CoA. (S)-3-Methyl-2-oxopentanoic acid + CoA + NAD+ <=> (S)-2-Methylbutanoyl-CoA + CO2 + NADH + H+ (R03171, EC 1.2.1.25). Catalysed by 2-oxoisovalerate dehydrogenase E1 component subunit alpha: AA042_01240; 2-oxoisovalerate dehydrogenase E1 component subunit beta: AA042_01245; dihydrolipoyl dehydrogenase: AA042_01255, AA042_02280.
Oxaloacetate <=> L-Aspartate. L-Aspartate + 2-Oxoglutarate <=> Oxaloacetate + L-Glutamate (R00355, EC 2.6.1.1). Catalysed by aspartate aminotransferase: AA042_18080.
alpha-Isopropylmalate => (2R,3S)-3-Isopropylmalate. (2R,3S)-3-Isopropylmalate <=> alpha-Isopropylmalate (R10170, EC 4.2.1.33). Catalysed by 3-isopropylmalate/(R)-2-methylmalate dehydratase large subunit: AA042_19390; 3-isopropylmalate/(R)-2-methylmalate dehydratase small subunit: AA042_19395.
(2R,3S)-3-Isopropylmalate => 4-Methyl-2-oxopentanoate. (2R,3S)-3-Isopropylmalate + NAD+ <=> 4-Methyl-2-oxopentanoate + CO2 + NADH + H+ (R10052, EC 1.1.1.85). Catalysed by 3-isopropylmalate dehydrogenase: AA042_19405.
4-Methyl-2-oxopentanoate <=> L-Leucine. L-Leucine + 2-Oxoglutarate <=> 4-Methyl-2-oxopentanoate + L-Glutamate (R01090, EC 2.6.1.42). Catalysed by branched-chain amino acid aminotransferase: AA042_12355.
4-Methyl-2-oxopentanoate => 3-Methylbutanoyl-CoA. 4-Methyl-2-oxopentanoate + CoA + NAD+ <=> 3-Methylbutanoyl-CoA + CO2 + NADH + H+ (R01651, EC 1.2.1.25). Catalysed by 2-oxoisovalerate dehydrogenase E1 component subunit alpha: AA042_01240; 2-oxoisovalerate dehydrogenase E1 component subunit beta: AA042_01245; dihydrolipoyl dehydrogenase: AA042_01255, AA042_02280.
L-Alanine <=> Pyruvate. L-Alanine + Glyoxylate <=> Pyruvate + Glycine (R00369, EC 2.6.1.-). Catalysed by 2-aminoadipate transaminase: AA042_18560.
2-(2'-Methylthio)ethylmalic acid <=> 3-(2'-Methylthio)ethylmalic acid (R08620, EC 4.2.1.170). Catalysed by 3-isopropylmalate/(R)-2-methylmalate dehydratase large subunit: AA042_19390.
Links 2-Oxo-5-methylthiopentanoic acid and Homomethionine. 2-Oxo-5-methylthiopentanoic acid + L-Amino acid <=> Homomethionine + 2-Oxo acid (R08622, EC 2.6.1.-). Catalysed by branched-chain amino acid aminotransferase: AA042_12355.
2-(3'-Methylthio)propylmalic acid <=> 3-(3'-Methylthio)propylmalic acid (R08624, EC 4.2.1.170). Catalysed by 3-isopropylmalate/(R)-2-methylmalate dehydratase large subunit: AA042_19390.
Links 2-Oxo-6-methylthiohexanoic acid and Dihomomethionine. 2-Oxo-6-methylthiohexanoic acid + L-Amino acid <=> Dihomomethionine + 2-Oxo acid (R08626, EC 2.6.1.-). Catalysed by branched-chain amino acid aminotransferase: AA042_12355.
2-(4'-Methylthio)butylmalic acid <=> 3-(4'-Methylthio)butylmalic acid (R08628, EC 4.2.1.170). Catalysed by 3-isopropylmalate/(R)-2-methylmalate dehydratase large subunit: AA042_19390.
2-(5'-Methylthio)pentylmalic acid <=> 3-(5'-Methylthio)pentylmalic acid (R08634, EC 4.2.1.170). Catalysed by 3-isopropylmalate/(R)-2-methylmalate dehydratase large subunit: AA042_19390.
2-(6'-Methylthio)hexylmalic acid <=> 3-(6'-Methylthio)hexylmalic acid (R08641, EC 4.2.1.170). Catalysed by 3-isopropylmalate/(R)-2-methylmalate dehydratase large subunit: AA042_19390.
2-(7'-Methylthio)heptylmalic acid <=> 3-(7'-Methylthio)heptylmalic acid (R08645, EC 4.2.1.170). Catalysed by 3-isopropylmalate/(R)-2-methylmalate dehydratase large subunit: AA042_19390.

## Modules complete in this genome
Valine/isoleucine biosynthesis, pyruvate => valine / 2-oxobutanoate => isoleucine (M00019)
Ornithine biosynthesis, glutamate => ornithine (M00028)
Citrate cycle, first carbon oxidation, oxaloacetate => 2-oxoglutarate (M00010)
Citrate cycle, second carbon oxidation, 2-oxoglutarate => oxaloacetate (M00011)
Leucine biosynthesis, 2-oxoisovalerate => 2-oxoisocaproate (M00432)

## Related pathways
Citrate cycle (TCA cycle); Arginine biosynthesis; Alanine, aspartate and glutamate metabolism; Glycine, serine and threonine metabolism; Cysteine and methionine metabolism; Valine, leucine and isoleucine biosynthesis; Lysine biosynthesis; Lysine degradation; Pyruvate metabolism; Propanoate metabolism; Methane metabolism
